Terpenoid backbone biosynthesis in Staphylococcus aureus subsp aureus 71193
Subsystem of AGORA2 Staphylococcus aureus subsp aureus 71193, a genome-scale metabolic model of Staphylococcus aureus subsp aureus 71193, version 2.01. It holds 7 reactions and 5 genes.

1. geranylgeranyltranstransferase, EC 2.5.1.81
   2-trans,6-trans,10-trans-geranylgeranyl diphosphate(3-) + Isopentenyl diphosphate => all-trans-Pentaprenyl diphosphate + Diphosphate  (cytosol)
   Genes: ST398NM01_RS06865 or ST398NM01_RS06875
   MetaNetX MNXR71442

2. trans-pentaprenyltranstransferase, EC 2.5.1.90
   Isopentenyl diphosphate + all-trans-Pentaprenyl diphosphate => all-trans-Hexaprenyl diphosphate + Diphosphate  (cytosol)
   Genes: ST398NM01_RS06865 or ST398NM01_RS06875
   MetaNetX MNXR74519

3. trans-hexaprenyltranstransferase, EC 2.5.1.30
   all-trans-Hexaprenyl diphosphate + Isopentenyl diphosphate => all-trans-Heptaprenyl diphosphate + Diphosphate  (cytosol)
   Genes: ST398NM01_RS06865 and ST398NM01_RS06875
   MetaNetX MNXR69238

4. all-trans-Heptaprenyltransferase, EC 2.5.1.90
   all-trans-Heptaprenyl diphosphate + Isopentenyl diphosphate => all-trans-Octaprenyl diphosphate + Diphosphate  (cytosol)
   MetaNetX MNXR74518

5. 2-C-methyl-D-erythritol 4-phosphate cytidylyltransferase, EC 2.7.7.60
   2-C-methyl-D-erythritol 4-phosphate + CTP + H+ => 4-(cytidine 5-diphospho)-2-C-methyl-D-erythritol + Diphosphate  (cytosol)
   Genes: ST398NM01_RS01015 or ST398NM01_RS01040
   MetaNetX MNXR69431

6. 4-(cytidine 5-diphospho)-2-C-methyl-D-erythritol kinase, EC 2.7.1.148
   4-(cytidine 5-diphospho)-2-C-methyl-D-erythritol + ATP => 2-phospho-4-(cytidine 5-diphospho)-2-C-methyl-D-erythritol + ADP + H+  (cytosol)
   Genes: ST398NM01_RS02160
   MetaNetX MNXR1102

7. prenyl transferase, EC 2.5.1.30
   Farnesyl diphosphate + 4 Isopentenyl diphosphate => all-trans-Heptaprenyl diphosphate + 4 Diphosphate  (cytosol)

Genes: ST398NM01_RS02160, ST398NM01_RS06865, ST398NM01_RS06875, ST398NM01_RS01015, ST398NM01_RS01040